Amino acids and related molecules in Bacillus subtilis subsp. subtilis str. 168
Subsystem of TrL1_transposed_filled_constrained (YahyaFarooqi/AntiGEM), a genome-scale metabolic model of Bacillus subtilis subsp. subtilis str. 168. It holds 11 reactions and 12 genes.
The model file names no subsystems; reactions are grouped by the subsystem or pathway that their identifiers have in BiGG, VMH, KEGG or MetaCyc, so a group may be only a fragment of its pathway.

1. Tetrahydrodipicolinate acetyltransferase, EC 2.3.1.-, 2.3.1.89
   Acetyl-CoA + H2O + 2,3,4,5-Tetrahydrodipicolinate → N Acetyl L 2 amino 6 oxopimelate + Coenzyme A  (cytosol)
   Genes: dapH

2. Acetyl L L diaminopimelate aminotransferase
   N Acetyl L 2 amino 6 oxopimelate + L-Glutamate → N6 Acetyl LL 2 6 diaminopimelate + 2-Oxoglutarate  (cytosol)
   Genes: dapX

3. N6 acetyl LL 2 6 diaminoheptanedioate amidohydrolase
   N6 Acetyl LL 2 6 diaminopimelate + H2O → LL-2,6-Diaminoheptanedioate + Acetate  (cytosol)
   Genes: dapI

4. Imidazole glycerol 3 phosphate synthase, EC 4.1.3.-, 2.4.2.-
   L-Glutamine + 5-[(5-phospho-1-deoxyribulos-1-ylamino)methylideneamino]-1-(5-phosphoribosyl)imidazole-4-carboxamide → 5-Amino-1-(5-Phospho-D-ribosyl)imidazole-4-carboxamide + D-erythro-1-(Imidazol-4-yl)glycerol 3-phosphate + L-Glutamate + 2 H+  (cytosol)
   Genes: hisF

5. Imidazoleglycerol phosphate dehydratase, EC 4.2.1.19
   D-erythro-1-(Imidazol-4-yl)glycerol 3-phosphate + H+ → H2O + 3-(Imidazol-4-yl)-2-oxopropyl phosphate  (cytosol)
   Genes: hisB

6. Histidinol phosphate transaminase, EC 2.6.1.9
   L-Glutamate + 3-(Imidazol-4-yl)-2-oxopropyl phosphate → 2-Oxoglutarate + H+ + L-Histidinol phosphate  (cytosol)
   Genes: hisH or hisC

7. Ornithine transacetylase, EC 2.3.1.35
   N2-Acetyl-L-ornithine + L-Glutamate → N-Acetyl-L-glutamate + L Ornithine  (cytosol)
   Genes: argJ

8. Ornithine carbamoyltransferase, EC 2.1.3.3
   Carbamoyl phosphate + L Ornithine → L-Citrulline + H+ + Phosphate  (cytosol)
   Genes: argF

9. Dihydroxy acid dehydratase  2 3 dihydroxy 3 methylpentanoate
   (R)-2,3-Dihydroxy-3-methylpentanoate → R 2 Oxo 3 methylpentanoate + H2O  (cytosol)
   Genes: ilvD

10. Isoleucine dehydrogenase, EC 1.4.1.20, 1.4.1.9
   R 2 Oxo 3 methylpentanoate + H+ + Nicotinamide adenine dinucleotide - reduced + Ammonium → H2O + L-Isoleucine + Nicotinamide adenine dinucleotide  (cytosol)
   Genes: bcd

11. Phosphoribosyl AMP cyclohydrolase, EC 3.5.4.19
   H2O + H+ + 1-(5-Phosphoribosyl)-AMP → 1-(5-Phosphoribosyl)-5-[(5-phosphoribosylamino)methylideneamino]imidazole-4-carboxamide  (cytosol)
   Genes: hisIE